# Cardiolipin Biosynthesis CL(i-12:0/15:0/15:0/24:0) (SMP0311444)

Organism: Mus musculus
Category: Metabolite Pathway / Metabolic

## Description
Cardiolipin (CL) is an important component of the inner mitochondrial membrane where it constitutes about 20% of the total lipid composition. It is essential for the optimal function of numerous enzymes that are involved in mitochondrial energy metabolism (Wikipedia). Cardiolipin biosynthesis occurs mainly in the mitochondria, but there also exists an alternative synthesis route for CDP-diacylglycerol that takes place in the endoplasmic reticulum. This second route may supplement this pathway. All membrane-localized enzymes are coloured dark green in the image. First, dihydroxyacetone phosphate (or glycerone phosphate) from glycolysis is used by the cytosolic enzyme glycerol-3-phosphate dehydrogenase [NAD(+)] to synthesize sn-glycerol 3-phosphate. Second, the mitochondrial outer membrane enzyme glycerol-3-phosphate acyltransferase esterifies an acyl-group to the sn-1 position of sn-glycerol 3-phosphate to form 1-acyl-sn-glycerol 3-phosphate (lysophosphatidic acid or LPA). Third, the enzyme 1-acyl-sn-glycerol-3-phosphate acyltransferase converts LPA into phosphatidic acid (PA or 1,2-diacyl-sn-glycerol 3-phosphate) by esterifying an acyl-group to the sn-2 position of the glycerol backbone. PA is then transferred to the inner mitochondrial membrane to continue cardiolipin synthesis. Fourth, magnesium-dependent phosphatidate cytidylyltransferase catalyzes the conversion of PA into CDP-diacylglycerol. Fifth, CDP-diacylglycerol--glycerol-3-phosphate 3-phosphatidyltransferase synthesizes phosphatidylglycerophosphate (PGP). Sixth, phosphatidylglycerophosphatase and protein-tyrosine phosphatase dephosphorylates PGP to form phosphatidylglycerol (PG). Last, cardiolipin synthase catalyzes the synthesis of cardiolipin by transferring a phosphatidyl group from a second CDP-diacylglycerol to PG. It requires a divalent metal cation cofactor.

## Proteins
Glycerol-3-phosphate dehydrogenase [NAD(+)], cytoplasmic (Gpd1, P13707); Glycerol-3-phosphate dehydrogenase [NAD(+)], cytoplasmic (Gpd1, Q5DTS5); 1-Acyl-sn-glycerol-3-phosphate acyltransferase epsilon (Agpat5, Q9D1E8); 1-acyl-sn-glycerol-3-phosphate acyltransferase epsilon (Agpat5, Q8CGN6); Phosphatidate cytidylyltransferase 2 (Cds2, Q99L43); Phosphatidate cytidylyltransferase 2 (Cds2, Q6NSU1); CDP-diacylglycerol--glycerol-3-phosphate 3-phosphatidyltransferase, mitochondrial (Pgs1, Q8BHF7); CDP-diacylglycerol--glycerol-3-phosphate 3-phosphatidyltransferase, mitochondrial (Pgs1, Q8R4R7); Phosphatidylglycerophosphatase and protein-tyrosine phosphatase 1 (Ptpmt1, Q66GT5); Phosphatidylglycerophosphatase and protein-tyrosine phosphatase 1 (Ptpmt1, Q9D622); Glycerol-3-phosphate acyltransferase; Cardiolipin synthase

## Genes in the diagram
Gpam, Crls1

## Metabolites
CDP-DG(15:0/24:0); Coenzyme A; Cytidine monophosphate; Cytidine triphosphate; Dihydroxyacetone phosphate; Glycerol 3-phosphate; Hydrogen Ion; Isododecanoyl-CoA; LysoPA(i-12:0/0:0); NAD; NADH; Pentadecanoyl-CoA; PG(16:0/16:0); Phosphate; Pyrophosphate; Water

## Reactions among these elements
1. Dihydroxyacetone phosphate + NADH => Glycerol 3-phosphate + NAD; enzyme: Glycerol-3-phosphate dehydrogenase [NAD(+)], cytoplasmic (Gpd1)
2. Isododecanoyl-CoA + Glycerol 3-phosphate => Coenzyme A + LysoPA(i-12:0/0:0); enzyme: Glycerol-3-phosphate acyltransferase

## References
PMID 3027100, PMID 3755721, PMID 3015943, PMID 1721057, PMID 16682971, PMID 16141072